Lactobacillus antri DSM 16041 (Tjmoutinho/Lactobacillus): Alanine, aspartate and glutamate metabolism
Organism: Limosilactobacillus antri DSM 16041
13 reactions and 15 genes.
The model file names no subsystems; reactions are grouped by the subsystem or pathway that their identifiers have in BiGG, VMH, KEGG or MetaCyc, so a group may be only a fragment of its pathway.

1. Succinate-semialdehyde:NADP+ oxidoreductase, EC 1.2.1.16, 1.2.1.79
   H2O + NADP + 4-Oxobutanoate → NADPH + Succinate + 2 H+  (cytosol)
   Genes: 525309_._3_._peg_._1694

2. N-Acetyl-L-aspartate amidohydrolase, EC 3.5.1.15
   H2O + N-Acetyl-L-aspartate ⇌ Acetate + L-Aspartate  (cytosol)
   Genes: 525309_._3_._peg_._1709 or 525309_._3_._peg_._960

3. L-Aspartate:ammonia ligase (AMP-forming), EC 6.3.1.1, 6.3.5.4
   ATP + NH3 + L-Aspartate → PPi + AMP + 2 H+ + L-Asparagine  (cytosol)
   Genes: 525309_._3_._peg_._1252

4. L-Aspartate:2-oxoglutarate aminotransferase, EC 2.6.1.1
   2-Oxoglutarate + L-Aspartate ⇌ L-Glutamate + Oxaloacetate  (cytosol)
   Genes: 525309_._3_._peg_._1188 or 525309_._3_._peg_._1346

5. L-Glutamate:ammonia ligase (ADP-forming), EC 6.3.1.2
   ATP + NH3 + L-Glutamate → ADP + Phosphate + L-Glutamine + H+  (cytosol)
   Genes: 525309_._3_._peg_._240

6. L-Glutamine amidohydrolase, EC 3.5.1.2, 3.5.1.38, 6.3.5.4
   H2O + L-Glutamine → NH3 + L-Glutamate  (cytosol)
   Genes: 525309_._3_._peg_._1137 or 525309_._3_._peg_._1652

7. L-glutamate 1-carboxy-lyase (4-aminobutanoate-forming), EC 4.1.1.15
   L-Glutamate + H+ → CO2 + GABA  (cytosol)
   Genes: 525309_._3_._peg_._904

8. (S)-1-pyrroline-5-carboxylate:NAD+ oxidoreductase, EC 1.5.1.12
   NADH + L-Glutamate + H+ → 2 H2O + NAD + 1-Pyrroline-5-carboxylate  (cytosol)

9. L-Citrulline:L-aspartate ligase (AMP-forming), EC 6.3.4.5
   ATP + L-Aspartate + Citrulline ⇌ PPi + AMP + 2 H+ + L-Argininosuccinate  (cytosol)
   Genes: 525309_._3_._peg_._574

10. 2-(Nomega-L-arginino)succinate arginine-lyase (fumarate-forming), EC 4.3.2.1
   L-Argininosuccinate ⇌ L-Arginine + Fumarate  (cytosol)
   Genes: 525309_._3_._peg_._575

11. Succinate-semialdehyde:NAD+ oxidoreductase, EC 1.2.1.16, 1.2.1.24
   H2O + NAD + 4-Oxobutanoate → NADH + Succinate + 2 H+  (cytosol)
   Genes: 525309_._3_._peg_._1694

12. Carbon-dioxide:ammonia ligase (ADP-forming,carbamate-phosphorylating), EC 6.3.4.16, 6.3.4.16-
   H2O + 2 ATP + CO2 + NH3 ⇌ 2 ADP + Phosphate + 3 H+ + Carbamoylphosphate  (cytosol)
   Genes: 525309_._3_._peg_._1977

13. L-Alanine:NAD+ oxidoreductase (deaminating), EC 1.4.1.1
   H2O + NAD + L-Alanine ⇌ NADH + NH3 + Pyruvate + H+  (cytosol)
   Genes: 525309_._3_._peg_._1352 or 525309_._3_._peg_._1759